Cardiolipin Biosynthesis CL(10:0/a-13:0/i-16:0/21:0) (SMP0179503)

Organism: Homo sapiens
Category: Metabolic

Description:
Cardiolipin (CL) is an important component of the inner mitochondrial membrane where it constitutes about 20% of the total lipid composition. It is essential for the optimal function of numerous enzymes that are involved in mitochondrial energy metabolism (Wikipedia). Cardiolipin biosynthesis occurs mainly in the mitochondria, but there also exists an alternative synthesis route for CDP-diacylglycerol that takes place in the endoplasmic reticulum. This second route may supplement this pathway. All membrane-localized enzymes are coloured dark green in the image. First, dihydroxyacetone phosphate (or glycerone phosphate) from glycolysis is used by the cytosolic enzyme glycerol-3-phosphate dehydrogenase [NAD(+)] to synthesize sn-glycerol 3-phosphate. Second, the mitochondrial outer membrane enzyme glycerol-3-phosphate acyltransferase esterifies an acyl-group to the sn-1 position of sn-glycerol 3-phosphate to form 1-acyl-sn-glycerol 3-phosphate (lysophosphatidic acid or LPA). Third, the enzyme 1-acyl-sn-glycerol-3-phosphate acyltransferase converts LPA into phosphatidic acid (PA or 1,2-diacyl-sn-glycerol 3-phosphate) by esterifying an acyl-group to the sn-2 position of the glycerol backbone. PA is then transferred to the inner mitochondrial membrane to continue cardiolipin synthesis. Fourth, magnesium-dependent phosphatidate cytidylyltransferase catalyzes the conversion of PA into CDP-diacylglycerol. Fifth, CDP-diacylglycerol--glycerol-3-phosphate 3-phosphatidyltransferase synthesizes phosphatidylglycerophosphate (PGP). Sixth, phosphatidylglycerophosphatase and protein-tyrosine phosphatase dephosphorylates PGP to form phosphatidylglycerol (PG). Last, cardiolipin synthase catalyzes the synthesis of cardiolipin by transferring a phosphatidyl group from a second CDP-diacylglycerol to PG. It requires a divalent metal cation cofactor.

References:
PMID 16678169, PMID 21173190, PMID 22409430, PMID 18238778, PMID 16460752, PMID 24549054, PMID 7772607, PMID 14702039, PMID 17974005